Carotenoid biosynthesis in an organism or community that the file does not name
Subsystem of Mpul_smetana (saranicolesousa/S4WC), a genome-scale metabolic model of an organism or community that the file does not name. It holds 6 reactions.
The model file names no subsystems; reactions are grouped by the subsystem or pathway that their identifiers have in BiGG, VMH, KEGG or MetaCyc, so a group may be only a fragment of its pathway.

reaction | equation | compartment | EC | gene rule | PMID
15-cis-phytoene:acceptor oxidoreductase (1.3.99.28|1.3.99.29|1.3.99.30|1.3.99.31) | 2 ferricytochrome c + 15-cis-phytoene => 2 ferrocytochrome c + all-trans-phytofluene | cytosol | 1.3.99.28, 1.3.99.29, 1.3.99.30, 1.3.99.31 | - | -
15-cis-phytoene:acceptor oxidoreductase (1.3.99.28|1.3.99.29|1.3.99.30|1.3.99.31|1.3.5.5) | 2 ferricytochrome c + all-trans-phytofluene => 2 ferrocytochrome c + all-trans-zeta-carotene | cytosol | 1.3.99.28, 1.3.99.29, 1.3.99.30, 1.3.99.31, 1.3.5.5 | - | -
zeta-Carotene, hydrogen-donor:oxygen oxidoreductase (1.3.5.6|1.3.99.26|1.3.99.28|1.3.99.30|1.3.99.31) | 2 ferricytochrome c + all-trans-zeta-carotene => 2 ferrocytochrome c + neurosporene | cytosol | 1.3.5.6, 1.3.99.26, 1.3.99.28, 1.3.99.30, 1.3.99.31 | - | -
Neurosporene, hydrogen-donor:oxygen oxidoreductase (1.3.5.6|1.3.99.26|1.3.99.30|1.3.99.31) | 2 ferricytochrome c + neurosporene => lycopene + 2 ferrocytochrome c | cytosol | 1.3.5.6, 1.3.99.26, 1.3.99.30, 1.3.99.31 | - | -
carotenoid beta-end group lyase (decyclizing) (5.5.1.19) | lycopene => gamma-carotene | cytosol | 5.5.1.19 | - | -
carotenoid beta-end group lyase (decyclizing) (5.5.1.19) | gamma-carotene => beta-Carotene | cytosol | 5.5.1.19 | - | -